37326.9 (emmamglass/ProbioticsAndWomensHealth): Biosynthesis of type II polyketide backbone
Organism: Nocardia brasiliensis
5 reactions and 8 genes.
The model file names no subsystems; reactions are grouped by the subsystem or pathway that their identifiers have in BiGG, VMH, KEGG or MetaCyc, so a group may be only a fragment of its pathway.
Identifiers like nbr:O3I_007460 are KEGG genes, often of other species, which seem to stand in for this genome's matching genes.

1. R09264, EC 1.1.1.-
   7,9,12-Decaketide intermediate 4 + NADPH + H+ <=> 7,9,12-Decaketide intermediate 5 + NADP  (cytosol)
   Genes: nbr:O3I_007460

2. R09263, EC 1.1.1.-
   7,9,12-Decaketide intermediate 1 + NADPH + H+ <=> 7,9,12-Decaketide intermediate 2 + NADP  (cytosol)
   Genes: nbr:O3I_007460

3. R09259
   3,5,7,9,11,13,15-Heptaoxo-hexadecanoyl-[acp] <=> 7,9,12-Octaketide intermediate 1  (cytosol)
   Genes: nbr:O3I_015110 or nbr:O3I_007445 or nbr:O3I_015115 or nbr:O3I_007450 or nbr:O3I_007455 or nbr:O3I_015120

4. R09262, EC 1.1.1.-
   7,9,12-Octaketide intermediate 1 + NADPH + H+ <=> 7,9,12-Octaketide intermediate 2 + NADP  (cytosol)
   Genes: nbr:O3I_007460

5. R09265, EC 4.2.1.-
   7,9,12-Octaketide intermediate 2 <=> 7,9,12-Octaketide intermediate 3 + 2 H2O  (cytosol)
   Genes: nbr:O3I_007465